520.1019 (emmamglass/ProbioticsAndWomensHealth): Propanoate metabolism
Organism: Bordetella pertussis
12 reactions and 27 genes.
The model file names no subsystems; reactions are grouped by the subsystem or pathway that their identifiers have in BiGG, VMH, KEGG or MetaCyc, so a group may be only a fragment of its pathway.
Gene identifiers with a prefix, such as pcon:B0A89_14370, appear to be sequence matches in KEGG and can belong to other species.

1. ATP:propanoate adenyltransferase, EC 6.2.1.1, 6.2.1.17
   Propionate + ATP -> Propionyladenylate + PPi  (cytosol)
   Genes: pcon:B0A89_14370 or tsc:TSC_c07440 or ali:AZOLI_p10191 or bpe:BP2377 or bpc:BPTD_2841 or bbm:BN115_3400 or bpar:BN117_3238 or msv:Mesil_1587 or mhd:Marky_1817

2. Propionyladenylate:Coa Propionyltransferase, EC 6.2.1.1, 6.2.1.17
   CoA + Propionyladenylate <-> AMP + H+ + Propionyl-CoA  (cytosol)
   Genes: pcon:B0A89_14370 or tsc:TSC_c07440 or ali:AZOLI_p10191 or bpe:BP2377 or bpc:BPTD_2841 or bbm:BN115_3400 or bpar:BN117_3238 or msv:Mesil_1587 or mhd:Marky_1817

3. Propanoyl-Coa:Oxaloacetate C-Propanoyltransferase, EC 2.3.3.5, 4.1.3.31
   Oxaloacetate + Propionyl-CoA + H2O -> CoA + 2-Methylcitrate + H+  (cytosol)
   Genes: bpe:BP2368

4. 2-Hydroxybutane-1,2,3-tricarboxylate hydro-lyase, EC 4.2.1.79
   2-Methylcitrate <-> cis-2-Methylaconitate + H2O  (cytosol)
   Genes: bana:BARAN1_0871 or lpil:LIP_0756 or bpe:BP2371

5. 2-Methylisocitrate Dehydratase, EC 4.2.1.99
   H2O + cis-2-Methylaconitate <-> Methylisocitrate  (cytosol)
   Genes: bpe:BP2021

6. (2S,3R)-3-Hydroxybutane-1,2,3-tricarboxylate pyruvate-lyase, EC 4.1.3.30
   Methylisocitrate <-> Pyruvate + Succinate  (cytosol)
   Genes: bpa:BPP3233 or bpar:BN117_3197

7. Propanoate:CoA ligase (ADP-forming), EC 6.2.1.13
   Propionate + ATP + CoA <-> ADP + Phosphate + Propionyl-CoA  (cytosol)
   Genes: mez:Mtc_1391 or tsi:TSIB_0147 or tce:A3L02_04620 or mka:MK1246 or rci:RCIX1774

8. PTAALT-RXN, EC 2.3.1.-, 2.3.1.222, 2.3.1.8
   Phosphate + Propionyl-CoA <-> Propionyl phosphate + CoA  (cytosol)
   Genes: bpe:BP1004

9. ATP:propanoate phosphotransferase, EC 2.7.2.1, 2.7.2.15
   ATP + Propionate <-> ADP + Propionyl phosphate  (cytosol)
   Genes: achr:C2U31_11105 or bpe:BP1003

10. 2-oxobutanoate:ferredoxin 2-oxidoreductase (CoA-propanoylating), EC 1.2.7.1, 1.2.7.2
   CoA + 2-Oxobutyrate + 2 Oxidizedferredoxin <-> CO2 + H+ + Propionyl-CoA + 2 Reducedferredoxin  (cytosol)
   Genes: sutk:FG381_08210

11. Glycerone-Phosphate Phosphate-Lyase (Methylglyoxal-Forming), EC 4.2.3.3
   Glycerone-phosphate -> Phosphate + 2-Oxopropanal  (cytosol)
   Genes: pus:CKA81_04110

12. 2-Hydroxybutyrate:NAD+ oxidoreductase, EC 1.1.1.27
   2-Hydroxybutyrate + NAD <-> NADH + H+ + 2-Oxobutyrate  (cytosol)
   Genes: bpe:BP0379

Genes: bpe:BP2368, pcon:B0A89_14370, tsc:TSC_c07440, ali:AZOLI_p10191, bpe:BP2377, bpc:BPTD_2841, bbm:BN115_3400, bpar:BN117_3238, msv:Mesil_1587, mhd:Marky_1817, bana:BARAN1_0871, lpil:LIP_0756, bpe:BP2371, bpe:BP2021, mez:Mtc_1391, tsi:TSIB_0147, tce:A3L02_04620, mka:MK1246, rci:RCIX1774, bpe:BP1004, achr:C2U31_11105, bpe:BP1003, bpa:BPP3233, bpar:BN117_3197, pus:CKA81_04110, sutk:FG381_08210, bpe:BP0379